bin_197 (David-Lee86/min-com-choc): lipoate biosynthesis and incorporation III (Bacillus)
Organism: an organism or community that the file does not name
3 reactions and 2 genes.

1. GcvH:[lipoyl domain] amidotransferase (RXN-13036)
   a [glycine-cleavage complex H protein] N6-octanoyl-L-lysine + a [lipoyl-carrier protein]-L-lysine → [glycine cleavage system lipoyl-carrier protein]-L-lysine + a [lipoyl-carrier protein] N6-octanoyl-L-lysine  (cytosol)
   Genes: (bin_197_contig2_579713_582412_+) or (bin_197_contig2_67559_68479_+)

2. octanoyl:GcvH transferase (RXN-13037)
   an octanoyl-[acp] + [glycine cleavage system lipoyl-carrier protein]-L-lysine → a [glycine-cleavage complex H protein] N6-octanoyl-L-lysine + a soluble [acyl-carrier protein] + H+  (cytosol)
   Genes: bin_197_contig2_67559_68479_+

3. LS (RXN0-949)
   2 S-adenosyl-L-methionine + a [lipoyl-carrier protein] N6-octanoyl-L-lysine + an [Fe-S] cluster scaffold protein carrying a [4Fe-4S]+2 cluster + 6 H+ + 2 a reduced ferredoxin [iron-sulfur] cluster → a [lipoyl-carrier protein]-N6-[(R)-dihydrolipoyl]-L-lysine + 2 5'-deoxyadenosine + 2 L-methionine + an [Fe-S] cluster scaffold protein + 2 S2- + 4 Fe2+ + 2 an oxidized ferredoxin [iron-sulfur] cluster  (cytosol)